KBase model GCF_000750535.1: genome-scale metabolic model of Weissella ceti

The model has 843 reactions, 816 metabolites and 393 genes. Metabolites by compartment: cytosol 735, extracellular space 81.
The model file names no subsystems; reactions are grouped by the subsystem or pathway that their identifiers have in BiGG, VMH, KEGG or MetaCyc, so a group may be only a fragment of its pathway.

Subsystems (reactions, genes):
- Reactions with no subsystem: 211, 149
- Exchange and demand reactions: 82, 0
- Purine metabolism: 50, 40
- Transport: 49, 32
- Pyrimidine metabolism: 45, 28
- Glycerophospholipid metabolism: 45, 11
- Transport, Inner Membrane: 23, 20
- Fatty acid biosynthesis: 20, 6
- Porphyrin and chlorophyll metabolism: 17, 1
- Glycolysis / Gluconeogenesis: 14, 15
- Pentose phosphate pathway: 13, 14
- Ubiquinone and other terpenoid-quinone biosynthesis: 13, 6
- Pantothenate and CoA biosynthesis: 11, 5
- Phenylalanine, tyrosine and tryptophan biosynthesis: 11, 6
- Terpenoid backbone biosynthesis: 10, 8
- Arginine and proline metabolism: 10, 5
- Glycine, serine and threonine metabolism: 9, 3
- Amino sugar and nucleotide sugar metabolism: 9, 8
- Riboflavin metabolism: 9, 1
- Nicotinate and nicotinamide metabolism: 9, 6
- Histidine metabolism: 9, 0
- Alanine, aspartate and glutamate metabolism: 8, 2
- Peptidoglycan biosynthesis: 7, 4
- Cysteine and methionine metabolism: 7, 4
- One carbon pool by folate: 7, 5
- Valine, leucine and isoleucine degradation: 7, 1
- Oxidative Phosphorylation: 6, 4
- Thiamine metabolism: 6, 4
- Fatty acid elongation: 6, 1
- Inorganic Ion Transport and Metabolism: 6, 11
- Pyruvate metabolism: 5, 4
- Lysine biosynthesis: 5, 0
- Folate biosynthesis: 5, 2
- Pentose and glucuronate interconversions: 4, 3
- Propanoate metabolism: 3, 2
- D-Glutamine and D-glutamate metabolism: 3, 3
- Transport, extracellular: 3, 2
- D-Arginine and D-ornithine metabolism: 3, 0
- superpathway of chorismate metabolism: 3, 0
- Tryptophan metabolism: 3, 0
- Cofactor and Prosthetic Group Biosynthesis: 3, 0
- Vitamin B6 metabolism: 2, 1
- Taurine and hypotaurine metabolism: 2, 2
- Inositol phosphate metabolism: 2, 1
- Phenylalanine metabolism: 2, 1
- Fatty Acid Degradation: 2, 1
- Streptomycin biosynthesis: 2, 2
- Galactose metabolism: 2, 2
- Butanoate metabolism: 2, 2
- Glutathione metabolism: 2, 2
- D-Alanine metabolism: 2, 1
- Glycerolipid metabolism: 2, 5
- long-chain fatty acid activation: 2, 1
- Ascorbate and aldarate metabolism: 2, 0
- beta-Alanine metabolism: 2, 0
- Valine, leucine and isoleucine biosynthesis: 2, 0
- (aminomethyl)phosphonate degradation: 1, 1
- spermine and spermidine degradation I: 1, 1
- Transport, Vacuolar: 1, 0
- Purine and Pyrimidine Biosynthesis: 1, 1
- Teichoic acid biosynthesis: 1, 1
- superpathway of phospholipid biosynthesis I (bacteria): 1, 2
- Peptidoglycan Metabolism: 1, 1
- Synthesis and degradation of ketone bodies: 1, 1
- Lipoic acid metabolism: 1, 1
- Lysine degradation: 1, 0
- Starch and sucrose metabolism: 1, 1
- rubber biosynthesis: 1, 1
- heterolactic fermentation: 1, 1
- ATP biosynthesis: 1, 4
- Carbon fixation in photosynthetic organisms: 1, 1
- superpathway of methylglyoxal degradation: 1, 2
- trehalose degradation III: 1, 1
- aerobic respiration I (cytochrome c): 1, 1
- acetoin degradation: 1, 3
- ophiobolin F biosynthesis: 1, 1
- Quinone Biosynthesis: 1, 1
- Channel-type facilitator: 1, 2
- Nucleotide Metabolism: 1, 1
- superpathway of histidine, purine, and pyrimidine biosynthesis: 1, 1
- Fructose and mannose metabolism: 1, 1
- pentose phosphate pathway (oxidative branch) I: 1, 1
- Transport, periplasmatic: 1, 3
- Fatty acid activation: 1, 1
- Benzoate degradation: 1, 1
- L-lysine biosynthesis I: 1, 0
- L-leucine degradation I: 1, 0
- trehalose biosynthesis I: 1, 0
- Fatty Acid Metabolism: 1, 0
- Citrate cycle (TCA cycle): 1, 0
- Threonine and Lysine Metabolism: 1, 0
- poly(ribitol phosphate) wall teichoic acid biosynthesis I (B. subtilis): 1, 0
- superpathway of branched chain amino acid biosynthesis: 1, 0
- Fatty acid synthesis: 1, 0
- NAD de novo biosynthesis IV (anaerobic): 1, 0
- Citric Acid Cycle: 1, 0
- Valine, leucine, and isoleucine metabolism: 1, 0
- Methionine Metabolism: 1, 0
- enterobacterial common antigen biosynthesis: 1, 0
- Toluene degradation: 1, 0

Biomass reaction GramPositiveBiomass auto biomass: 41.2914 ATP + 0.00793966 NAD + 0.00793966 NADP + 0.00793966 CoA + 0.00793966 FAD + 0.00793966 Pyridoxal phosphate + 0.00793966 S-Adenosyl-L-methionine + 0.261005 L-Glutamate + 0.00793966 Heme + 0.00793966 Mn2+ + 0.409331 Glycine + 0.00793966 Zn2+ + 0.267561 L-Alanine + 0.0424026 GTP + 0.323695 L-Lysine + 0.148326 L-Aspartate + 0.00793966 GSH + 0.00793966 Sulfate + 0.193398 L-Arginine + 0.0261242 CTP + 0.261005 L-Glutamine + 0.216753 L-Serine + 0.00793966 TPP + 0.00793966 Cu2+ + 0.113498 L-Methionine + 0.0282247 UTP + 0.00793966 Ca2+ + 0.0544956 L-Tryptophan + 0.176189 L-Phenylalanine + 41.257 H+ + 0.11104 L-Tyrosine + 0.056954 L-Cysteine + 0.00793966 Tetrahydrofolate + 0.00793966 Cl- + 0.34746 L-Leucine + 0.0159374 dATP + 0.00793966 Putrescine + 0.0819482 L-Histidine + 0.161028 L-Proline + 0.148326 L-Asparagine + 0.00793966 Co2+ + 0.307716 L-Valine + 0.186842 L-Threonine + 0.00793966 Calomide + 0.00793966 10-Formyltetrahydrofolate + 0.00793966 K+ + 0.00793966 Riboflavin + 0.0109385 dGTP + 0.00793966 Mg + 0.00793966 Spermidine + 0.270429 L-Isoleucine + 0.00793966 5-Methyltetrahydrofolate + 0.0109385 dCTP + 0.0159374 TTP + 0.00793966 Siroheme + 0.00180606 Bactoprenyl diphosphate + 0.00793966 Fe2+ + 0.00793966 fe3 + 0.00180606 tcam + 0.00793966 ACP + 0.00793966 2-Demethylmenaquinone 8 + 0.00793966 Menaquinone 8 + 0.00858713 phosphatidylethanolamine dioctadecanoyl + 0.00858713 Phosphatidylglycerol dioctadecanoyl + 0.00793966 Ubiquinone-8 + 0.00180606 Peptidoglycan polymer (n subunits) + 0.00180606 glycerol teichoic acid (n=45), linked, unsubstituted + 0.00180606 glycerol teichoic acid (n=45), linked, D-ala substituted + 0.00180606 glycerol teichoic acid (n=45), linked, glucose substituted + 0.00858713 Diisoheptadecanoylphosphatidylethanolamine + 0.00858713 Dianteisoheptadecanoylphosphatidylethanolamine + 0.00858713 Diisoheptadecanoylphosphatidylglycerol + 0.00858713 Dianteisoheptadecanoylphosphatidylglycerol + 0.00180606 Stearoyllipoteichoic acid (n=24), linked, unsubstituted + 0.00180606 Isoheptadecanoyllipoteichoic acid (n=24), linked, unsubstituted + 0.00180606 Anteisoheptadecanoyllipoteichoic acid (n=24), linked, unsubstituted + 0.00180606 Stearoyllipoteichoic acid (n=24), linked, glucose substituted + 0.00180606 Isoheptadecanoyllipoteichoic acid (n=24), linked, glucose substituted + 0.00180606 Anteisoheptadecanoyllipoteichoic acid (n=24), linked, glucose substituted + 0.00180606 Stearoyllipoteichoic acid (n=24), linked, N-acetyl-D-glucosamine + 0.00180606 Isoheptadecanoyllipoteichoic acid (n=24), linked, N-acetyl-D-glucosamine + 0.00180606 Anteisoheptadecanoyllipoteichoic acid (n=24), linked, N-acetyl-D-glucosamine + 0.00180606 Stearoyllipoteichoic acid (n=24), linked, D-alanine substituted + 0.00180606 Isoheptadecanoyllipoteichoic acid (n=24), linked, D-alanine substituted + 0.00180606 Anteisoheptadecanoyllipoteichoic acid (n=24), linked, D-alanine substituted + 0.00858713 Stearoylcardiolipin (B. subtilis) + 0.00858713 Isoheptadecanoylcardiolipin (B. subtilis) + 0.00858713 Anteisoheptadecanoylcardiolipin (B. subtilis) + Protein biosynthesis + DNA replication + RNA transcription => 45.354 H2O + 41.257 ADP + 41.2491 Phosphate + 0.184898 PPi + 0.00793966 Dimethylbenzimidazole + 0.00793966 Cobinamide + Biomass + 0.00793966 apo-ACP + 0.00722423 Peptidoglycan polymer (n-1 subunits)